Terpenoid backbone biosynthesis in Apilactobacillus ozensis DSM 23829 = JCM 17196
Subsystem of Lactobacillus ozensis DSM 23829 = JCM 17196 (Tjmoutinho/Lactobacillus), a genome-scale metabolic model of Apilactobacillus ozensis DSM 23829 = JCM 17196. It holds 11 reactions and 12 genes.
The model file names no subsystems; reactions are grouped by the subsystem or pathway that their identifiers have in BiGG, VMH, KEGG or MetaCyc, so a group may be only a fragment of its pathway.

reaction | equation | compartment | EC | gene rule | PMID
ATP:4-(Cytidine 5'-diphospho)-2-C-methyl-D-erythritol 2-phosphotransferase | ATP + 4--cytidine5-diphospho-2-C-methyl-D-erythritol ⇌ ADP + H+ + 2-phospho-4--cytidine5-diphospho-2-C-methyl-D-erythritol | cytosol | 2.7.1.148 | 1423781_._4_._peg_._1270 | -
ATP:(R)-mevalonate 5-phosphotransferase | ATP + Mevalonic acid ⇌ ADP + H+ + 5-phosphomevalonate | cytosol | 2.7.1.36 | 1423781_._4_._peg_._149 or (1423781_._4_._peg_._638 or 1423781_._4_._peg_._857 or 1423781_._4_._peg_._858) | -
ATP:(R)-5-phosphomevalonate phosphotransferase | ATP + H+ + 5-phosphomevalonate ⇌ ADP + 5-diphosphomevalonate | cytosol | 2.7.4.2 | 1423781_._4_._peg_._151 | -
ATP:(R)-5-diphosphomevalonate carboxy-lyase (adding ATP; isopentenyl-diphosphate-forming) | ATP + 5-diphosphomevalonate → ADP + Phosphate + CO2 + Isopentenyldiphosphate | cytosol | 4.1.1.33 | 1423781_._4_._peg_._150 | -
trans,trans-Farnesyl-diphosphate:isopentenyl-diphosphate farnesyltranstransferase | Isopentenyldiphosphate + Farnesyldiphosphate → PPi + H+ + Geranylgeranyl diphosphate | cytosol | 2.5.1.29 | 1423781_._4_._peg_._705 | -
Isopentenyl-diphosphate delta3-delta2-isomerase | Isopentenyldiphosphate ⇌ DMAPP | cytosol | 5.3.3.2 | 1423781_._4_._peg_._152 | -
Dimethylallyl-diphosphate:isopentenyl-diphosphate | Isopentenyldiphosphate + DMAPP → PPi + H+ + Geranyldiphosphate | cytosol | 2.5.1.1 | 1423781_._4_._peg_._190 | -
Geranyl-diphosphate:isopentenyl-diphosphate geranyltrans-transferase | Isopentenyldiphosphate + Geranyldiphosphate → PPi + H+ + Farnesyldiphosphate | cytosol | 2.5.1.10 | 1423781_._4_._peg_._190 or 1423781_._4_._peg_._190 | -
Undecaprenyl diphosphate synthase | 8 Isopentenyldiphosphate + Farnesyldiphosphate ⇌ 8 PPi + 8 H+ + Bactoprenyl diphosphate | cytosol | 2.5.1.31 | 1423781_._4_._peg_._541 | -
(2E,6E)-farnesyl-diphosphate:isopentenyl-diphosphate farnesyltranstransferase (adding 3 isopentenyl units) | 3 Isopentenyldiphosphate + Farnesyldiphosphate → 3 PPi + 3 H+ + all-trans-Hexaprenyl diphosphate | cytosol | 2.5.1.83 | - | -
(R)-Mevalonate:NAD+ oxidoreductase (CoA-acetylating) | 2 NAD + CoA + Mevalonic acid ⇌ 2 NADH + 2 H+ + HMG-CoA | cytosol | 1.1.1.88 | 1423781_._4_._peg_._1279 | -

Genes: 1423781_._4_._peg_._705, 1423781_._4_._peg_._152, 1423781_._4_._peg_._1270, 1423781_._4_._peg_._150, 1423781_._4_._peg_._149, 1423781_._4_._peg_._638, 1423781_._4_._peg_._857, 1423781_._4_._peg_._858, 1423781_._4_._peg_._1279, 1423781_._4_._peg_._190, 1423781_._4_._peg_._151, 1423781_._4_._peg_._541